pentose phosphate pathway (non-oxidative branch) in Limosilactobacillus reuteri
Subsystem of I49 (AGStecher/OMM12-Resource), a genome-scale metabolic model of Limosilactobacillus reuteri. It holds 4 reactions and 2 genes.

- ribose-5-phosphate ⇌ D-Ribulose5-phosphate in the cytosol. D-ribose-5-phosphate aldose-ketose-isomerase (EC 5.3.1.6), encoded by QQR15308_1. MetaNetX MNXR106809.
- D-Ribulose5-phosphate ⇌ D-Xylulose5-phosphate in the cytosol. D-Ribulose-5-phosphate 3-epimerase (EC 5.1.3.1), encoded by QQR14529_1. KEGG R01529; MetaNetX MNXR104083.
- alpha-D-Ribose 5-phosphate ⇌ D-Ribulose5-phosphate in the cytosol. D-ribose-5-phosphate aldose-ketose-isomerase (EC 5.3.1.6), encoded by QQR15308_1.
- L-ribulose-5-phosphate ⇌ L-Xylulose 5-phosphate in the cytosol. Ribulose Phosphate 3 Epimerase (EC 5.1.3.1), encoded by QQR14529_1.